A KEGG organism pathway
Organism: Staphylococcus casei (Prokaryotes > Bacteria > Bacilli > Staphylococcus)
Genes are placed on KEGG's reference pathway by orthology. The organism may not use every step.

[Reaction sequence 1]
Step 1: Acetyl-[acyl-carrier protein] + Malonyl-[acyl-carrier protein] => Acetoacetyl-[acp]. Acetyl-[acyl-carrier protein] + Malonyl-[acyl-carrier protein] <=> Acetoacetyl-[acp] + CO2 + Acyl-carrier protein (R04355, EC 2.3.1.179). Catalysed by 3-oxoacyl-[acyl-carrier-protein] synthase II: fabF (QMO72_09655).
Step 2: Acetoacetyl-[acp] => (3R)-3-Hydroxybutanoyl-[acyl-carrier protein]. (3R)-3-Hydroxybutanoyl-[acyl-carrier protein] + NADP+ <=> Acetoacetyl-[acp] + NADPH + H+ (R04533, EC 1.1.1.100). Catalysed by 3-oxoacyl-[acyl-carrier protein] reductase: QMO72_08215, QMO72_08435, fabG (QMO72_08475).
Step 3: (3R)-3-Hydroxybutanoyl-[acyl-carrier protein] => But-2-enoyl-[acyl-carrier protein]. (3R)-3-Hydroxybutanoyl-[acyl-carrier protein] <=> But-2-enoyl-[acyl-carrier protein] + H2O (R04428, EC 4.2.1.59). Catalysed by 3-hydroxyacyl-[acyl-carrier-protein] dehydratase: fabZ (QMO72_04155).
Step 4: But-2-enoyl-[acyl-carrier protein] => Butyryl-[acp]. Butyryl-[acp] + NAD+ <=> But-2-enoyl-[acyl-carrier protein] + NADH + H+ (R04429, EC 1.3.1.9). Catalysed by enoyl-[acyl-carrier protein] reductase I: fabI (QMO72_09540). Alternatively: Butyryl-[acp] + NADP+ <=> But-2-enoyl-[acyl-carrier protein] + NADPH + H+ (R04430, EC 1.3.1.10). Catalysed by enoyl-[acyl-carrier protein] reductase I: fabI.
Step 5: Butyryl-[acp] + Malonyl-[acyl-carrier protein] => 3-Oxohexanoyl-[acp]. Butyryl-[acp] + Malonyl-[acyl-carrier protein] <=> 3-Oxohexanoyl-[acp] + CO2 + Acyl-carrier protein (R04952, EC 2.3.1.179). Catalysed by 3-oxoacyl-[acyl-carrier-protein] synthase II: fabF.
Step 6: 3-Oxohexanoyl-[acp] => (3R)-3-Hydroxyhexanoyl-[acyl-carrier protein]. (3R)-3-Hydroxyhexanoyl-[acyl-carrier protein] + NADP+ <=> 3-Oxohexanoyl-[acp] + NADPH + H+ (R04953, EC 1.1.1.100). Catalysed by 3-oxoacyl-[acyl-carrier protein] reductase: QMO72_08215, QMO72_08435, fabG.
Step 7: (3R)-3-Hydroxyhexanoyl-[acyl-carrier protein] => trans-Hex-2-enoyl-[acp]. (3R)-3-Hydroxyhexanoyl-[acyl-carrier protein] <=> trans-Hex-2-enoyl-[acp] + H2O (R04954, EC 4.2.1.59). Catalysed by 3-hydroxyacyl-[acyl-carrier-protein] dehydratase: fabZ.
Step 8: trans-Hex-2-enoyl-[acp] => Hexanoyl-[acp]. Hexanoyl-[acp] + NAD+ <=> trans-Hex-2-enoyl-[acp] + NADH + H+ (R04955, EC 1.3.1.9). Catalysed by enoyl-[acyl-carrier protein] reductase I: fabI. Alternatively: Hexanoyl-[acp] + NADP+ <=> trans-Hex-2-enoyl-[acp] + NADPH + H+ (R04956, EC 1.3.1.10). Catalysed by enoyl-[acyl-carrier protein] reductase I: fabI.
Step 9: Hexanoyl-[acp] + Malonyl-[acyl-carrier protein] => 3-Oxooctanoyl-[acp]. Hexanoyl-[acp] + Malonyl-[acyl-carrier protein] <=> 3-Oxooctanoyl-[acp] + CO2 + Acyl-carrier protein (R04957, EC 2.3.1.179). Catalysed by 3-oxoacyl-[acyl-carrier-protein] synthase II: fabF.
Step 10: 3-Oxooctanoyl-[acp] => (3R)-3-Hydroxyoctanoyl-[acyl-carrier protein]. (3R)-3-Hydroxyoctanoyl-[acyl-carrier protein] + NADP+ <=> 3-Oxooctanoyl-[acp] + NADPH + H+ (R04536, EC 1.1.1.100). Catalysed by 3-oxoacyl-[acyl-carrier protein] reductase: QMO72_08215, QMO72_08435, fabG.
Step 11: (3R)-3-Hydroxyoctanoyl-[acyl-carrier protein] => trans-Oct-2-enoyl-[acp]. (3R)-3-Hydroxyoctanoyl-[acyl-carrier protein] <=> trans-Oct-2-enoyl-[acp] + H2O (R04537, EC 4.2.1.59). Catalysed by 3-hydroxyacyl-[acyl-carrier-protein] dehydratase: fabZ.
Step 12: trans-Oct-2-enoyl-[acp] => Octanoyl-[acp]. Octanoyl-[acp] + NAD+ <=> trans-Oct-2-enoyl-[acp] + NADH + H+ (R04958, EC 1.3.1.9). Catalysed by enoyl-[acyl-carrier protein] reductase I: fabI. Alternatively: Octanoyl-[acp] + NADP+ <=> trans-Oct-2-enoyl-[acp] + NADPH + H+ (R04959, EC 1.3.1.10). Catalysed by enoyl-[acyl-carrier protein] reductase I: fabI.
Step 13: Octanoyl-[acp] + Malonyl-[acyl-carrier protein] => 3-Oxodecanoyl-[acp]. Octanoyl-[acp] + Malonyl-[acyl-carrier protein] <=> 3-Oxodecanoyl-[acp] + CO2 + Acyl-carrier protein (R04960, EC 2.3.1.179). Catalysed by 3-oxoacyl-[acyl-carrier-protein] synthase II: fabF.
Step 14: 3-Oxodecanoyl-[acp] => (3R)-3-Hydroxydecanoyl-[acyl-carrier protein]. (3R)-3-Hydroxydecanoyl-[acyl-carrier protein] + NADP+ <=> 3-Oxodecanoyl-[acp] + NADPH (R04534, EC 1.1.1.100). Catalysed by 3-oxoacyl-[acyl-carrier protein] reductase: QMO72_08215, QMO72_08435, fabG.
Step 15: (3R)-3-Hydroxydecanoyl-[acyl-carrier protein] => trans-Dec-2-enoyl-[acp]. (3R)-3-Hydroxydecanoyl-[acyl-carrier protein] <=> trans-Dec-2-enoyl-[acp] + H2O (R04535, EC 4.2.1.59). Catalysed by 3-hydroxyacyl-[acyl-carrier-protein] dehydratase: fabZ.
Step 16: trans-Dec-2-enoyl-[acp] => Decanoyl-[acp]. Decanoyl-[acp] + NAD+ <=> trans-Dec-2-enoyl-[acp] + NADH + H+ (R04961, EC 1.3.1.9). Catalysed by enoyl-[acyl-carrier protein] reductase I: fabI. Alternatively: Decanoyl-[acp] + NADP+ <=> trans-Dec-2-enoyl-[acp] + NADPH + H+ (R04962, EC 1.3.1.10). Catalysed by enoyl-[acyl-carrier protein] reductase I: fabI.
Step 17: Decanoyl-[acp] + Malonyl-[acyl-carrier protein] => 3-Oxododecanoyl-[acp]. Decanoyl-[acp] + Malonyl-[acyl-carrier protein] <=> 3-Oxododecanoyl-[acp] + CO2 + Acyl-carrier protein (R04963, EC 2.3.1.179). Catalysed by 3-oxoacyl-[acyl-carrier-protein] synthase II: fabF.
Step 18: 3-Oxododecanoyl-[acp] => (3R)-3-Hydroxydodecanoyl-[acyl-carrier protein]. (3R)-3-Hydroxydodecanoyl-[acyl-carrier protein] + NADP+ <=> 3-Oxododecanoyl-[acp] + NADPH + H+ (R04964, EC 1.1.1.100). Catalysed by 3-oxoacyl-[acyl-carrier protein] reductase: QMO72_08215, QMO72_08435, fabG.
Step 19: (3R)-3-Hydroxydodecanoyl-[acyl-carrier protein] => trans-Dodec-2-enoyl-[acp]. (3R)-3-Hydroxydodecanoyl-[acyl-carrier protein] <=> trans-Dodec-2-enoyl-[acp] + H2O (R04965, EC 4.2.1.59). Catalysed by 3-hydroxyacyl-[acyl-carrier-protein] dehydratase: fabZ.
Step 20: trans-Dodec-2-enoyl-[acp] => Dodecanoyl-[acyl-carrier protein]. Dodecanoyl-[acyl-carrier protein] + NAD+ <=> trans-Dodec-2-enoyl-[acp] + NADH + H+ (R04724, EC 1.3.1.9). Catalysed by enoyl-[acyl-carrier protein] reductase I: fabI. Alternatively: Dodecanoyl-[acyl-carrier protein] + NADP+ <=> trans-Dodec-2-enoyl-[acp] + NADPH + H+ (R04725, EC 1.3.1.10). Catalysed by enoyl-[acyl-carrier protein] reductase I: fabI.
Step 21: Dodecanoyl-[acyl-carrier protein] + Malonyl-[acyl-carrier protein] => 3-Oxotetradecanoyl-[acp]. Dodecanoyl-[acyl-carrier protein] + Malonyl-[acyl-carrier protein] <=> 3-Oxotetradecanoyl-[acp] + CO2 + Acyl-carrier protein (R04726, EC 2.3.1.179). Catalysed by 3-oxoacyl-[acyl-carrier-protein] synthase II: fabF.
Step 22: 3-Oxotetradecanoyl-[acp] => (3R)-3-Hydroxytetradecanoyl-[acyl-carrier protein]. (3R)-3-Hydroxytetradecanoyl-[acyl-carrier protein] + NADP+ <=> 3-Oxotetradecanoyl-[acp] + NADPH + H+ (R04566, EC 1.1.1.100). Catalysed by 3-oxoacyl-[acyl-carrier protein] reductase: QMO72_08215, QMO72_08435, fabG.
Step 23: (3R)-3-Hydroxytetradecanoyl-[acyl-carrier protein] => trans-Tetradec-2-enoyl-[acp]. (3R)-3-Hydroxytetradecanoyl-[acyl-carrier protein] <=> trans-Tetradec-2-enoyl-[acp] + H2O (R04568, EC 4.2.1.59). Catalysed by 3-hydroxyacyl-[acyl-carrier-protein] dehydratase: fabZ.
Step 24: trans-Tetradec-2-enoyl-[acp] => Tetradecanoyl-[acp]. Tetradecanoyl-[acp] + NAD+ <=> trans-Tetradec-2-enoyl-[acp] + NADH + H+ (R04966, EC 1.3.1.9). Catalysed by enoyl-[acyl-carrier protein] reductase I: fabI. Alternatively: Tetradecanoyl-[acp] + NADP+ <=> trans-Tetradec-2-enoyl-[acp] + NADPH + H+ (R04967, EC 1.3.1.10). Catalysed by enoyl-[acyl-carrier protein] reductase I: fabI.
Step 25: Tetradecanoyl-[acp] + Malonyl-[acyl-carrier protein] => 3-Oxohexadecanoyl-[acp]. Tetradecanoyl-[acp] + Malonyl-[acyl-carrier protein] <=> 3-Oxohexadecanoyl-[acp] + CO2 + Acyl-carrier protein (R04968, EC 2.3.1.179). Catalysed by 3-oxoacyl-[acyl-carrier-protein] synthase II: fabF.
Step 26: 3-Oxohexadecanoyl-[acp] => (3R)-3-Hydroxypalmitoyl-[acyl-carrier protein]. (3R)-3-Hydroxypalmitoyl-[acyl-carrier protein] + NADP+ <=> 3-Oxohexadecanoyl-[acp] + NADPH + H+ (R04543, EC 1.1.1.100). Catalysed by 3-oxoacyl-[acyl-carrier protein] reductase: QMO72_08215, QMO72_08435, fabG.
Step 27: (3R)-3-Hydroxypalmitoyl-[acyl-carrier protein] => trans-Hexadec-2-enoyl-[acp]. (3R)-3-Hydroxypalmitoyl-[acyl-carrier protein] <=> trans-Hexadec-2-enoyl-[acp] + H2O (R04544, EC 4.2.1.59). Catalysed by 3-hydroxyacyl-[acyl-carrier-protein] dehydratase: fabZ.
Step 28: trans-Hexadec-2-enoyl-[acp] => Hexadecanoyl-[acp]. Hexadecanoyl-[acp] + NAD+ <=> trans-Hexadec-2-enoyl-[acp] + NADH + H+ (R04969, EC 1.3.1.9). Catalysed by enoyl-[acyl-carrier protein] reductase I: fabI. Alternatively: Hexadecanoyl-[acp] + NADP+ <=> trans-Hexadec-2-enoyl-[acp] + NADPH + H+ (R04970, EC 1.3.1.10). Catalysed by enoyl-[acyl-carrier protein] reductase I: fabI.

[Reaction sequence 2 (genes listed for only part of it)]
Step 1: Acetyl-CoA => Malonyl-CoA. ATP + Acetyl-CoA + HCO3- <=> ADP + Orthophosphate + Malonyl-CoA (R00742, EC 6.4.1.2). Catalysed by acetyl-CoA carboxylase, biotin carboxylase subunit: QMO72_06560, accC (QMO72_06935); acetyl-CoA carboxylase carboxyl transferase subunit alpha: QMO72_06065; acetyl-CoA carboxylase carboxyl transferase subunit beta: accD (QMO72_06060); acetyl-CoA carboxylase biotin carboxyl carrier protein: QMO72_06555, accB (QMO72_06930).
Step 2: Malonyl-CoA => Malonyl-[acyl-carrier protein]. Malonyl-CoA + Acyl-carrier protein <=> CoA + Malonyl-[acyl-carrier protein] (R01626, EC 2.3.1.39). Catalysed by [acyl-carrier-protein] S-malonyltransferase: fabD (QMO72_08480).
Step 3: From the substrate of step 1: Acetyl-CoA => Acetyl-[acyl-carrier protein]. Reaction R01624. No gene is listed for this step.
Step 4: Acetyl-[acyl-carrier protein] + Malonyl-[acyl-carrier protein] => Acetoacetyl-[acp]. Reaction R04355 (fabF), as in step 1 of reaction sequence 1.
* Alternative to steps 3-4: Acetyl-CoA + Malonyl-[acyl-carrier protein] => Acetoacetyl-[acp]. Acetyl-CoA + Malonyl-[acyl-carrier protein] <=> Acetoacetyl-[acp] + CoA + CO2 (R10707, EC 2.3.1.180). Catalysed by 3-oxoacyl-[acyl-carrier-protein] synthase III: QMO72_09660.

[Further reactions]
* (S)-3-Hydroxyhexadecanoyl-CoA <=> 3-Oxopalmitoyl-CoA. (S)-3-Hydroxyhexadecanoyl-CoA + NAD+ <=> 3-Oxopalmitoyl-CoA + NADH + H+ (R04737, EC 1.1.1.35). Catalysed by 3-hydroxyacyl-CoA dehydrogenase: QMO72_12845.
* 3-Oxopalmitoyl-CoA <=> Tetradecanoyl-CoA + Acetyl-CoA. Tetradecanoyl-CoA + Acetyl-CoA <=> CoA + 3-Oxopalmitoyl-CoA (R03991, EC 2.3.1.16). Catalysed by acetyl-CoA acyltransferase: QMO72_12840.
* (S)-3-Hydroxytetradecanoyl-CoA <=> 3-Oxotetradecanoyl-CoA. (S)-3-Hydroxytetradecanoyl-CoA + NAD+ <=> 3-Oxotetradecanoyl-CoA + NADH (R04739, EC 1.1.1.35). Catalysed by 3-hydroxyacyl-CoA dehydrogenase: QMO72_12845.
* 3-Oxotetradecanoyl-CoA <=> Lauroyl-CoA + Acetyl-CoA. Lauroyl-CoA + Acetyl-CoA <=> CoA + 3-Oxotetradecanoyl-CoA (R03858, EC 2.3.1.16). Catalysed by acetyl-CoA acyltransferase: QMO72_12840.
* (S)-3-Hydroxydodecanoyl-CoA <=> 3-Oxododecanoyl-CoA. (S)-3-Hydroxydodecanoyl-CoA + NAD+ <=> 3-Oxododecanoyl-CoA + NADH + H+ (R04741, EC 1.1.1.35). Catalysed by 3-hydroxyacyl-CoA dehydrogenase: QMO72_12845.
* 3-Oxododecanoyl-CoA <=> Decanoyl-CoA + Acetyl-CoA. Decanoyl-CoA + Acetyl-CoA <=> CoA + 3-Oxododecanoyl-CoA (R04742, EC 2.3.1.16). Catalysed by acetyl-CoA acyltransferase: QMO72_12840.
* (S)-Hydroxydecanoyl-CoA <=> 3-Oxodecanoyl-CoA. (S)-Hydroxydecanoyl-CoA + NAD+ <=> 3-Oxodecanoyl-CoA + NADH + H+ (R04743, EC 1.1.1.35). Catalysed by 3-hydroxyacyl-CoA dehydrogenase: QMO72_12845.
* 3-Oxodecanoyl-CoA <=> Octanoyl-CoA + Acetyl-CoA. Octanoyl-CoA + Acetyl-CoA <=> CoA + 3-Oxodecanoyl-CoA (R03778, EC 2.3.1.16). Catalysed by acetyl-CoA acyltransferase: QMO72_12840.
* (S)-3-Hydroxyoctanoyl-CoA <=> 3-Oxooctanoyl-CoA. (S)-3-Hydroxyoctanoyl-CoA + NAD+ <=> 3-Oxooctanoyl-CoA + NADH + H+ (R04745, EC 1.1.1.35). Catalysed by 3-hydroxyacyl-CoA dehydrogenase: QMO72_12845.
* 3-Oxooctanoyl-CoA <=> Hexanoyl-CoA + Acetyl-CoA. Hexanoyl-CoA + Acetyl-CoA <=> CoA + 3-Oxooctanoyl-CoA (R04747, EC 2.3.1.16). Catalysed by acetyl-CoA acyltransferase: QMO72_12840.
* (S)-Hydroxyhexanoyl-CoA <=> 3-Oxohexanoyl-CoA. (S)-Hydroxyhexanoyl-CoA + NAD+ <=> 3-Oxohexanoyl-CoA + NADH + H+ (R04748, EC 1.1.1.35). Catalysed by 3-hydroxyacyl-CoA dehydrogenase: QMO72_12845.
* 3-Oxohexanoyl-CoA <=> Butanoyl-CoA + Acetyl-CoA. Acetyl-CoA + Butanoyl-CoA <=> CoA + 3-Oxohexanoyl-CoA (R01177, EC 2.3.1.16, 2.3.1.9). Catalysed by acetyl-CoA C-acetyltransferase: QMO72_01905, QMO72_11430; acetyl-CoA acyltransferase: QMO72_12840.
* (S)-3-Hydroxybutanoyl-CoA <=> Acetoacetyl-CoA. (S)-3-Hydroxybutanoyl-CoA + NAD+ <=> Acetoacetyl-CoA + NADH + H+ (R01975, EC 1.1.1.35). Catalysed by 3-hydroxyacyl-CoA dehydrogenase: QMO72_12845.
* Acetoacetyl-CoA <=> Acetyl-CoA. 2 Acetyl-CoA <=> CoA + Acetoacetyl-CoA (R00238, EC 2.3.1.16, 2.3.1.9). Catalysed by acetyl-CoA C-acetyltransferase: QMO72_01905, QMO72_11430; acetyl-CoA acyltransferase: QMO72_12840.
* Hexadecanoic acid => Palmitoyl-CoA. ATP + Hexadecanoic acid + CoA <=> AMP + Palmitoyl-CoA + Diphosphate (R01280, EC 6.2.1.3). Catalysed by long-chain-fatty-acid---CoA ligase: QMO72_11435, QMO72_12855.
* Hexadecanoyl-[acp] => 3-Oxostearoyl-[acp]. Hexadecanoyl-[acp] + Malonyl-[acyl-carrier protein] <=> 3-Oxostearoyl-[acp] + Acyl-carrier protein + CO2 (R07762, EC 2.3.1.179). Catalysed by 3-oxoacyl-[acyl-carrier-protein] synthase II: fabF.
* 3-Oxostearoyl-[acp] => (3R)-3-Hydroxyoctadecanoyl-[acyl-carrier protein]. 3-Oxostearoyl-[acp] + NADPH + H+ <=> (3R)-3-Hydroxyoctadecanoyl-[acyl-carrier protein] + NADP+ (R07763, EC 1.1.1.100). Catalysed by 3-oxoacyl-[acyl-carrier protein] reductase: QMO72_08215, QMO72_08435, fabG.
* (3R)-3-Hydroxyoctadecanoyl-[acyl-carrier protein] => (2E)-Octadecenoyl-[acp]. (3R)-3-Hydroxyoctadecanoyl-[acyl-carrier protein] <=> (2E)-Octadecenoyl-[acp] + H2O (R07764, EC 2.3.1.-, 4.2.1.-). Catalysed by 3-hydroxyacyl-[acyl-carrier-protein] dehydratase: fabZ.
* (2E)-Octadecenoyl-[acp] => Octadecanoyl-[acyl-carrier protein]. (2E)-Octadecenoyl-[acp] + NADH + H+ <=> Octadecanoyl-[acyl-carrier protein] + NAD+ (R07765, EC 1.3.1.9). Catalysed by enoyl-[acyl-carrier protein] reductase I: fabI.

Name of this pathway: Fatty acid metabolism - Staphylococcus casei
KEGG pathway scaq01212
Class: Pathway map

[Modules complete in this genome]
* beta-Oxidation, acyl-CoA synthesis (M00086)
* Fatty acid biosynthesis, initiation (M00082)
* Fatty acid biosynthesis, elongation (M00083)
